Lysine degradation in Acinetobacter baumannii strain 470.3347
Subsystem of iCN718 strain model 470.3347, a genome-scale metabolic model of Acinetobacter baumannii strain 470.3347. It holds 5 reactions and 4 genes.

- 2 Oxoadipate + Lipoamide C8H15NOS2 → S-Glutaryldihydrolipoamide + CO2 in the cytosol. OGDE1, encoded by ABAYE0780.
- S-Glutaryldihydrolipoamide + Coenzyme A ⇌ Dihydrolipoamide C8H17NOS2 + Glutaryl-CoA mitochondria in the cytosol. Glutaryl CoAdihydrolipoamide S succinyltransferase (EC 2.3.1.61), encoded by ABAYE0781.
- Glutaryl-CoA mitochondria ⇌ Crotonoyl-CoA + CO2 in the cytosol. GCDH, encoded by ABAYE3097.
- L-Lysine + Nicotinamide adenine dinucleotide phosphate - reduced + O2 ⇌ Nicotinamide adenine dinucleotide phosphate + Nhlys in the cytosol. ABSD, encoded by ABAYE1094.
- H2O + (S)-Methylmalonate semialdehyde + Nicotinamide adenine dinucleotide ⇌ 2 H+ + Methylmalonate + Nicotinamide adenine dinucleotide - reduced in the cytosol. ALDH_1, no gene assigned.